# Glutathione metabolism - Acetobacter pasteurianus IFO 3283-22
KEGG pathway apq00480
Organism: Acetobacter pasteurianus IFO 3283-22 (Prokaryotes > Bacteria > Alphaproteobacteria > Acetobacter)
Projected from a reference pathway through KEGG orthologs, so not all of it need apply to this organism.
Class: Metabolism > Metabolism of other amino acids

Glutathione biosynthesis, glutamate => glutathione (module M00118, complete in this genome):
Step 1: L-Glutamate => gamma-L-Glutamyl-L-cysteine. ATP + L-Glutamate + L-Cysteine <=> ADP + Orthophosphate + gamma-L-Glutamyl-L-cysteine (R00894, EC 6.3.2.2). Catalysed by glutamate---cysteine ligase: APA22_17270.
Step 2: gamma-L-Glutamyl-L-cysteine => Glutathione. ATP + gamma-L-Glutamyl-L-cysteine + Glycine <=> ADP + Orthophosphate + Glutathione (R00497, EC 6.3.2.3). Catalysed by glutathione synthase: APA22_16860.

Further reactions:
5-Oxoproline => L-Glutamate. ATP + 5-Oxoproline + 2 H2O <=> ADP + Orthophosphate + L-Glutamate (R00251, EC 3.5.2.9). Catalysed by 5-oxoprolinase (ATP-hydrolysing) subunit A: APA22_20680; 5-oxoprolinase (ATP-hydrolysing) subunit C: APA22_20690.
NADPH + Glutathione disulfide => NADP+ + Glutathione. 2 Glutathione + NADP+ <=> Glutathione disulfide + NADPH + H+ (R00115, EC 1.8.1.7). Catalysed by glutathione reductase (NADPH): APA22_01050.
Glutathione => Glutathione disulfide. Hydrogen peroxide + 2 Glutathione <=> Glutathione disulfide + 2 H2O (R00274, EC 1.11.1.9). Catalysed by glutathione peroxidase: APA22_16240.
Glutathione => Cys-Gly + L-Glutamate. Glutathione + H2O <=> Cys-Gly + L-Glutamate (R00494, EC 3.4.19.13). Catalysed by gamma-glutamyltranspeptidase / glutathione hydrolase: APA22_00430, APA22_02770.
Cys-Gly => Glycine + L-Cysteine. Cys-Gly + H2O <=> L-Cysteine + Glycine (R00899, EC 3.4.11.1). Catalysed by leucyl aminopeptidase: APA22_00970, APA22_07210.
Glutathione + L-Amino acid => (5-L-Glutamyl)-L-amino acid + Cys-Gly. Glutathione + L-Amino acid <=> Cys-Gly + (5-L-Glutamyl)-L-amino acid (R01262, EC 2.3.2.2). Catalysed by gamma-glutamyltranspeptidase / glutathione hydrolase: APA22_00430, APA22_02770.
RX + Glutathione => R-S-Glutathione. RX + Glutathione <=> Halide + R-S-Glutathione (R03522, EC 2.5.1.18). Catalysed by glutathione S-transferase: APA22_10080, APA22_14780, APA22_26620, APA22_25980.
R-S-Glutathione => R-S-Cysteinylglycine + L-Glutamate. R-S-Glutathione + H2O <=> R-S-Cysteinylglycine + L-Glutamate (R03916, EC 2.3.2.2). Catalysed by gamma-glutamyltranspeptidase / glutathione hydrolase: APA22_00430, APA22_02770.
R-S-Cysteinylglycine => S-Substituted L-cysteine + Glycine. R-S-Cysteinylglycine + H2O <=> S-Substituted L-cysteine + Glycine (R04951, EC 3.4.11.1). Catalysed by leucyl aminopeptidase: APA22_00970, APA22_07210.
NADP+ => NADPH. Isocitrate + NADP+ <=> 2-Oxoglutarate + CO2 + NADPH + H+ (R00267, EC 1.1.1.42). Catalysed by isocitrate dehydrogenase: APA22_06250.
NADP+ => NADPH. 6-Phospho-D-gluconate + NADP+ <=> D-Ribulose 5-phosphate + CO2 + NADPH + H+ (R01528, EC 1.1.1.44). Catalysed by 6-phosphogluconate dehydrogenase: APA22_23130.
NADP+ => NADPH. beta-D-Glucose 6-phosphate + NADP+ <=> D-Glucono-1,5-lactone 6-phosphate + NADPH + H+ (R02736, EC 1.1.1.363, 1.1.1.49). Catalysed by glucose-6-phosphate 1-dehydrogenase: APA22_18870.
L-Ornithine => Putrescine. L-Ornithine <=> Putrescine + CO2 (R00670, EC 4.1.1.17). Catalysed by ornithine decarboxylase: APA22_25160.
Putrescine => Spermidine. S-Adenosylmethioninamine + Putrescine <=> 5'-Methylthioadenosine + Spermidine (R01920, EC 2.5.1.16). Catalysed by spermidine synthase: APA22_24250.
Cadaverine => Aminopropylcadaverine. S-Adenosylmethioninamine + Cadaverine <=> 5'-Methylthioadenosine + Aminopropylcadaverine (R08359, EC 2.5.1.16). Catalysed by spermidine synthase: APA22_24250.

Modules complete in this genome:
Glutathione biosynthesis, glutamate => glutathione (M00118)
